AGORA2 Escherichia coli 95 0943: Glutathione metabolism
Organism: Escherichia coli 95 0943
12 reactions and 24 genes.

reaction | equation | compartment | EC | gene rule | PMID
Alanyl Aminopeptidase (Cys-Gly) | L-cysteinylglycine + Water -> L-cysteine + Glycine | cytosol | 3.4.11.1, 3.4.11.2, 3.4.11.23, 3.4.13.-, 3.4.13.18 | (WP_001018194.1 or EC950943_RS23390) or EC950943_RS00425 or EC950943_RS09730 or EC950943_RS19390 or EC950943_RS22905 or (EC950943_RS28730 or EC950943_RS28725) or (EC950943_RS08900 or WP_000133587.1) or (EC950943_RS28730 or EC950943_RS24540 or EC950943_RS28725) | -
Gamma-Glutamylcysteine Synthetase | ATP + L-cysteine + L-glutamate -> ADP + gamma-L-Glutamyl-L-cysteine + proton + hydrogenphosphate | cytosol | 6.3.2.2 | WP_000611787.1 or EC950943_RS08105 | -
Glutathione Synthetase | ATP + gamma-L-Glutamyl-L-cysteine + Glycine -> ADP + Reduced glutathione + proton + hydrogenphosphate | cytosol | 6.3.2.3 | EC950943_RS06810 or WP_000593272.1 | -
Glutathione: 15-HPETE oxidoreductase | 15(S)-HPETE(1-) + 2 Reduced glutathione <-> Oxidized glutathione + Water + (15S)-15-Hydroxy-5,8,11-cis-13-trans-eicosatetraenoate | cytosol | - | EC950943_RS13495 or WP_001154193.1 | -
glutathione disulfide reductase | 2 Reduced glutathione + Nicotinamide adenine dinucleotide phosphate <-> Oxidized glutathione + proton + Nicotinamide adenine dinucleotide phosphate - reduced | cytosol | 1.8.1.7 | EC950943_RS04185 | -
Glutathione Peroxidase | 2 Reduced glutathione + Hydrogen peroxide -> Oxidized glutathione + 2 Water | cytosol | 1.11.1.9 | (WP_001154193.1 or EC950943_RS13495) or (EC950943_RS13495 or WP_001154193.1) | -
Glutathione:poly(4-glutamyl-cysteinyl)glycine 4-glutamylcysteinyltransferase | (gamma-Glutamylcysteine)n-glycine + Reduced glutathione <-> [Glu(-Cys)]n+1-Gly + Glycine | cytosol | - | WP_000595064.1 | -
5-Oxoproline Amidohydrolase (ATP-Hydrolysing) (Ir) | 5-oxoprolinate + ATP + 2 Water -> ADP + L-glutamate + proton + hydrogenphosphate | cytosol | 3.5.2.9 | EC950943_RS06855 or WP_000105566.1 | -
(5-Glutamyl)-peptide:amino-acid 5-glutamyltransferase | L-3-Cyanoalanine + L-glutamate + proton <-> gamma-Glutamyl-beta-cyanoalanine + Water | cytosol | 2.3.2.2 | EC950943_RS04580 | -
(5-Glutamyl)-peptide:amino-acid 5-glutamyltransferase | L-3-Cyanoalanine + L-glutamate + 2 proton -> gamma-Glutamyl-3-aminopropiononitrile + Carbon dioxide + Water | cytosol | 2.3.2.2 | EC950943_RS04580 | -
Gamma-glutamyltransferase | L-cysteinylglycine + L-glutamate -> Reduced glutathione + Water | cytosol | 2.3.2.2 | EC950943_RS04580 | -
trypanothione:hydroperoxide oxidoreductase | N1,N8-Bis(glutathionyl)spermidine + Hydroperoxide <-> Water + ROH + Trypanothione disulfide | cytosol | - | WP_001068682.1 or WP_000152320.1 | -

Genes: EC950943_RS04580, WP_001018194.1, EC950943_RS23390, EC950943_RS00425, EC950943_RS09730, EC950943_RS19390, EC950943_RS22905, EC950943_RS28730, EC950943_RS28725, EC950943_RS08900, WP_000133587.1, EC950943_RS24540, WP_000611787.1, EC950943_RS08105, EC950943_RS13495, WP_001154193.1, EC950943_RS04185, EC950943_RS06810, WP_000593272.1, EC950943_RS06855, WP_000105566.1, WP_000595064.1, WP_001068682.1, WP_000152320.1